A KEGG organism pathway
Organism: Allobosea sp. F3-2 (Prokaryotes > Bacteria > Alphaproteobacteria > Allobosea)
Derived from the reference map by orthology, which does not show that the pathway is active here.

## Genes
- FQV39_03650: TolC family outer membrane protein [K12340]
- FQV39_08195: HlyD family type I secretion periplasmic adaptor subunit [K11003]
- FQV39_08190: type I secretion system permease/ATPase [K11004]
- secD (FQV39_01740): protein translocase subunit SecD [K12257]
- secF (FQV39_01745): protein translocase subunit SecF [K03074]
- secE (FQV39_01155): preprotein translocase subunit SecE [K03073]
- secG (FQV39_03570): preprotein translocase subunit SecG [K03075]
- secY (FQV39_01325): preprotein translocase subunit SecY [K03076]
- yajC (FQV39_01735): preprotein translocase subunit YajC [K03210]
- yidC (FQV39_19230): membrane protein insertase YidC [K03217]
- FQV39_29165: hypothetical protein [K03070; EC 7.4.2.8]
- FQV39_22865: hypothetical protein [K03070; EC 7.4.2.8]
- secA (FQV39_21070): preprotein translocase subunit SecA [K03070; EC 7.4.2.8]
- ftsY (FQV39_19905): signal recognition particle-docking protein FtsY [K03110]
- secB (FQV39_19680): protein-export chaperone SecB [K03071]
- FQV39_27255: signal recognition particle protein [K03106; EC 3.6.5.4]
- FQV39_01690: twin-arginine translocase TatA/TatE family subunit [K03116]
- tatB (FQV39_01695): twin-arginine translocase subunit TatB [K03117]
- tatC (FQV39_01700): twin-arginine translocase subunit TatC [K03118]
- tssI (FQV39_01040): type VI secretion system tip protein VgrG [K11904]
- FQV39_01065: type VI secretion system tube protein Hcp [K11903]
- tssM (FQV39_01000): type VI secretion system membrane subunit TssM [K11891]
- tssL (FQV39_01005): type VI secretion system protein TssL [K11892]
- tssH (FQV39_01085): type VI secretion system ATPase TssH [K11907]

Name of this pathway: Bacterial secretion system - Allobosea sp. F3-2
KEGG pathway bof03070
Class: Environmental Information Processing > Membrane transport
